Pathway: Degradation of aromatic compounds - Gallus gallus (chicken)
KEGG pathway gga01220
Organism: Gallus gallus (chicken) (Eukaryotes > Animals > Birds > Galliformes)
Genes are placed on KEGG's reference pathway by orthology. The organism may not use every step.
Class: Pathway map

Microorganisms are known to be capable of degrading diverse chemical substances including man-made chemicals in the environment that are mostly aromatic compounds. This diagram illustrates combination patterns of reaction modules for biodegradation of aromatic compounds, consisting of three main types of ring dihydroxylation modules, followed by meta- or ortho-cleavage modules, together with an optional preprocessing module for converting methyl group to carboxyl group on the aromatic ring.

Reactions:
epsilon-Caprolactone => 6-Hydroxyhexanoic acid. epsilon-Caprolactone + H2O <=> 6-Hydroxyhexanoic acid (R03751, EC 3.1.1.17). Catalysed by gluconolactonase: RGN (395480), RGNL (428008).
6-Hydroxyhexanoic acid => Adipate semialdehyde. 6-Hydroxyhexanoic acid + NADP+ <=> Adipate semialdehyde + NADPH + H+ (R05231, EC 1.1.1.2). Catalysed by alcohol dehydrogenase (NADP+): AKR1A1 (424599).
1-Hydroxymethylnaphthalene => 1-Naphthaldehyde. 1-Hydroxymethylnaphthalene + NAD+ <=> 1-Naphthaldehyde + NADH + H+ (R06917, EC 1.1.1.1). Catalysed by S-(hydroxymethyl)glutathione dehydrogenase / alcohol dehydrogenase: ADH4 (422705).
(2-Naphthyl)methanol => 2-Naphthaldehyde. (2-Naphthyl)methanol + NAD+ <=> 2-Naphthaldehyde + NADH + H+ (R06927, EC 1.1.1.1). Catalysed by S-(hydroxymethyl)glutathione dehydrogenase / alcohol dehydrogenase: ADH4.
